modelS_glutamate_glutamine_change_6_ASNS1_chnage_dir_180917 (sulheim/iKS1317): Reactions with no subsystem (part 2 of 4)
Organism: Streptomyces coelicolor A3(2)
618 reactions and 349 genes.

137. cardiolipin synthase (n-C17:0) (CLPNS170)
   2 Phosphatidylglycerol (diheptadecanoyl, n-C17:0) ⇌ Glycerol + cardiolipin (tetraheptadecanoyl, n-C17:0)  (cytoplasm)
   Genes: SCO7081

138. cardiolipin synthase (n-C14:1) (CLPNS141)
   2 Phosphatidylglycerol (ditetradec-7-enoyl, n-C14:1) ⇌ Glycerol + cardiolipin (tetratetradec-7-enoyl, n-C14:1)  (cytoplasm)
   Genes: SCO7081

139. cardiolipin synthase (n-C15:0) (CLPNS150)
   2 Phosphatidylglycerol (dipentadecanoyl, n-C15:0) ⇌ Glycerol + cardiolipin (tetrapentadecanoyl, n-C15:0)  (cytoplasm)
   Genes: SCO7081

140. cardiolipin synthase (ante-iso-C15:0) (CLPNSai150)
   2 Phosphatidylglycerol (diante-isopentadecanoyl, ante-iso-C15:0) ⇌ Glycerol + cardiolipin (ante-isotetrapentadecanoyl, ante-iso-C15:0)  (cytoplasm)
   Genes: SCO7081

141. cardiolipin synthase (ante-iso-C17:0) (CLPNSai170)
   2 Phosphatidylglycerol (diante-isoheptadecanoyl, ante-iso-C17:0) ⇌ Glycerol + cardiolipin (ante-isotetraheptadecanoyl, ante-iso-C17:0)  (cytoplasm)
   Genes: SCO7081

142. cardiolipin synthase (iso-C14:0) (CLPNSi140)
   2 Phosphatidylglycerol (diisotetradecanoyl, iso-C14:0) ⇌ Glycerol + cardiolipin (isotetratetradecanoyl, iso-C14:0)  (cytoplasm)
   Genes: SCO7081

143. cardiolipin synthase (iso-C15:0) (CLPNSi150)
   2 Phosphatidylglycerol (diisopentadecanoyl, iso-C15:0) ⇌ Glycerol + cardiolipin (isotetrapentadecanoyl, iso-C15:0)  (cytoplasm)
   Genes: SCO7081

144. cardiolipin synthase (iso-C16:0) (CLPNSi160)
   2 Phosphatidylglycerol (diisohexadecanoyl, iso-C16:0) ⇌ Glycerol + cardiolipin (isotetrahexadecanoyl, iso-C16:0)  (cytoplasm)
   Genes: SCO7081

145. cardiolipin synthase (iso-C17:0) (CLPNSi170)
   2 Phosphatidylglycerol (diisoheptadecanoyl, iso-C17:0) ⇌ Glycerol + cardiolipin (isotetraheptadecanoyl, iso-C17:0)  (cytoplasm)
   Genes: SCO7081

146. cardiolipin synthase (iso-C18:0) (CLPNSi180)
   2 Phosphatidylglycerol (diisooctadecanoyl, iso-C18:0) ⇌ Glycerol + cardiolipin (isotetraoctadecanoyl, iso-C18:0)  (cytoplasm)
   Genes: SCO7081

147. Phosphatidylglycerol synthase (n-C17:0) (PGSA170)
   Glycerol 3-phosphate + CDP-1,2-diheptadecanoylglycerol → H+ + CMP + Phosphatidylglycerophosphate (diheptadecanoyl, n-C17:0)  (cytoplasm)
   Genes: SCO5753

148. Phosphatidylinositol synthase (n-C17:0) (PINOS170)
   myo-Inositol + CDP-1,2-diheptadecanoylglycerol → H+ + CMP + phosphatidylinositol (diheptadecanoyl, n-C17:0)  (cytoplasm)
   Genes: SCO1527

149. Phosphatidylserine syntase (n-C17:0) (PSSA170)
   L-Serine + CDP-1,2-diheptadecanoylglycerol → H+ + CMP + phosphatidylserine (diheptadecanoyl, n-C17:0)  (cytoplasm)
   Genes: SCO6467

150. Phosphatidylserine decarboxylase (n-C17:0) (PSD170)
   H+ + phosphatidylserine (diheptadecanoyl, n-C17:0) → CO2 + phosphatidylethanolamine (diheptadecanoyl, n-C17:0)  (cytoplasm)
   Genes: SCO6468

151. Phosphatidate phosphatase (n-C17:0) (PAPA170)
   H2O + 1,2-diheptadecanoyl-sn-glycerol 3-phosphate → Phosphate + 1,2-Diacyl-sn-glycerol (diheptadecanoyl, n-C17:0)  (cytoplasm)

152. Triacylglycerol synthase (n-C17:0) (TAGS170)
   Heptadecanoyl-ACP (n-C17:0ACP) + 1,2-Diacyl-sn-glycerol (diheptadecanoyl, n-C17:0) → acyl carrier protein + Triacylglycerol (triheptadecanoyl, n-C17:0)  (cytoplasm)

153. acylphosphatase (C17:0) (APH170)
   H2O + heptadecanoyl-phosphate (n-C17:0) → 2 H+ + Phosphate + heptadecanoate (n-C17:0)  (cytoplasm)
   Genes: SCO5576

154. enoyl-[acyl-carrier-protein] reductase (NADPH) (n-C17:0) (EAR170y)
   Nicotinamide adenine dinucleotide phosphate - reduced + H+ + trans-heptadec-2-enoyl-[acyl-carrier protein] → Nicotinamide adenine dinucleotide phosphate + Heptadecanoyl-ACP (n-C17:0ACP)  (cytoplasm)
   Genes: SCO1814

155. acyl-(acyl carrier protein):phosphate acyltransferase (C15:0) (ACPPAT150)
   H+ + Phosphate + Pentadecanoyl-ACP (n-C15:0ACP) → acyl carrier protein + Pentadecanoyl-phosphate (n-C15:0)  (cytoplasm)

156. acyl-phosphate:glycerol-3-phosphate acyltransferase (C15:0) (APG3PAT150)
   Glycerol 3-phosphate + Pentadecanoyl-phosphate (n-C15:0) → H+ + Phosphate + 1-pentadecanoyl-sn-glycerol 3-phosphate  (cytoplasm)

157. 1-pentadecanoyl-sn-glycerol 3-phosphate O-acyltransferase (n-C15:0) (AGPAT150)
   Pentadecanoyl-ACP (n-C15:0ACP) + 1-pentadecanoyl-sn-glycerol 3-phosphate → acyl carrier protein + 1,2-dipentadecanoyl-sn-glycerol 3-phosphate  (cytoplasm)
   Genes: SCO0920 or SCO1085 or SCO1228 or SCO1566 or SCO1759 or SCO2122

158. CDP-diacylglycerol synthetase (n-C15:0) (DASYN150)
   H+ + CTP + 1,2-dipentadecanoyl-sn-glycerol 3-phosphate → Diphosphate + CDP-1,2-dipentadecanoylglycerol  (cytoplasm)
   Genes: SCO5628

159. cardiolipin synthase II (n-C15:0) (CLPNSII150)
   Phosphatidylglycerol (dipentadecanoyl, n-C15:0) + CDP-1,2-dipentadecanoylglycerol → H+ + CMP + cardiolipin (tetrapentadecanoyl, n-C15:0)  (cytoplasm)
   Genes: SCO1389

160. Phosphatidylglycerol synthase (n-C15:0) (PGSA150)
   Glycerol 3-phosphate + CDP-1,2-dipentadecanoylglycerol → H+ + CMP + Phosphatidylglycerophosphate (dipentadecanoyl, n-C15:0)  (cytoplasm)
   Genes: SCO5753

161. Phosphatidylinositol synthase (n-C15:0) (PINOS150)
   myo-Inositol + CDP-1,2-dipentadecanoylglycerol → H+ + CMP + phosphatidylinositol (dipentadecanoyl, n-C15:0)  (cytoplasm)
   Genes: SCO1527

162. Phosphatidylserine syntase (n-C15:0) (PSSA150)
   L-Serine + CDP-1,2-dipentadecanoylglycerol → H+ + CMP + phosphatidylserine (dipentadecanoyl, n-C15:0)  (cytoplasm)
   Genes: SCO6467

163. Phosphatidylserine decarboxylase (n-C15:0) (PSD150)
   H+ + phosphatidylserine (dipentadecanoyl, n-C15:0) → CO2 + phosphatidylethanolamine (dipentadecanoyl, n-C15:0)  (cytoplasm)
   Genes: SCO6468

164. Phosphatidate phosphatase (n-C15:0) (PAPA150)
   H2O + 1,2-dipentadecanoyl-sn-glycerol 3-phosphate → Phosphate + 1,2-Diacyl-sn-glycerol (dipentadecanoyl, n-C15:0)  (cytoplasm)

165. Triacylglycerol synthase (n-C15:0) (TAGS150)
   Pentadecanoyl-ACP (n-C15:0ACP) + 1,2-Diacyl-sn-glycerol (dipentadecanoyl, n-C15:0) → acyl carrier protein + Triacylglycerol (tripentadecanoyl, n-C15:0)  (cytoplasm)

166. acylphosphatase (C15:0) (APH150)
   H2O + Pentadecanoyl-phosphate (n-C15:0) → 2 H+ + Phosphate + Pentadecanoate (n-C15:0)  (cytoplasm)
   Genes: SCO5576

167. enoyl-[acyl-carrier-protein] reductase (NADPH) (n-C15:0) (EAR150y)
   Nicotinamide adenine dinucleotide phosphate - reduced + H+ + trans-pentadec-2-enoyl-[acyl-carrier protein] → Nicotinamide adenine dinucleotide phosphate + Pentadecanoyl-ACP (n-C15:0ACP)  (cytoplasm)
   Genes: SCO1814

168. enoyl-[acyl-carrier-protein] reductase (NADPH) (n-C13:0) (EAR130y)
   Nicotinamide adenine dinucleotide phosphate - reduced + H+ + trans-tridec-2-enoyl-[acyl-carrier protein] → Nicotinamide adenine dinucleotide phosphate + Tridecanoyl-ACP (n-C13:0ACP)  (cytoplasm)
   Genes: SCO1814

169. enoyl-[acyl-carrier-protein] reductase (NADPH) (n-C11:0) (EAR110y)
   Nicotinamide adenine dinucleotide phosphate - reduced + H+ + trans-undec-2-enoyl-[acyl-carrier protein] → Nicotinamide adenine dinucleotide phosphate + Undecanoyl-ACP (n-C11:0ACP)  (cytoplasm)
   Genes: SCO1814

170. enoyl-[acyl-carrier-protein] reductase (NADPH) (n-C9:0) (EAR90y)
   Nicotinamide adenine dinucleotide phosphate - reduced + H+ + trans-non-2-enoyl-[acyl-carrier protein] → Nicotinamide adenine dinucleotide phosphate + Nonanoyl-ACP (n-C9:0ACP)  (cytoplasm)
   Genes: SCO1814

171. enoyl-[acyl-carrier-protein] reductase (NADPH) (n-C7:0) (EAR70y)
   Nicotinamide adenine dinucleotide phosphate - reduced + H+ + trans-hep-2-enoyl-[acyl-carrier protein] → Nicotinamide adenine dinucleotide phosphate + Heptanoyl-ACP (n-C7:0ACP)  (cytoplasm)
   Genes: SCO1814

172. enoyl-[acyl-carrier-protein] reductase (NADPH) (n-C5:0) (EAR50y)
   Nicotinamide adenine dinucleotide phosphate - reduced + H+ + trans-pent-2-enoyl-[acyl-carrier protein] → Nicotinamide adenine dinucleotide phosphate + Pentanoyl-ACP (n-C5:0ACP)  (cytoplasm)
   Genes: SCO1814

173. acyl-phosphate:glycerol-3-phosphate acyltransferase (ante-iso-C17:0) (APG3PATai170)
   Glycerol 3-phosphate + Ante-isoheptadecanoyl-phosphate (ante-iso-C17:0) → H+ + Phosphate + 1-ante-isoheptadecanoyl-sn-glycerol 3-phosphate  (cytoplasm)

174. 1-heptadecanoyl-sn-glycerol 3-phosphate O-acyltransferase (ante-iso-C17:0) (AGPATai170)
   Ante-isoheptadecanoyl-ACP (ante-iso-C17:0ACP) + 1-ante-isoheptadecanoyl-sn-glycerol 3-phosphate → acyl carrier protein + 1,2-diante-isoheptadecanoyl-sn-glycerol 3-phosphate  (cytoplasm)
   Genes: SCO0920 or SCO1085 or SCO1228 or SCO1566 or SCO1759 or SCO2122

175. CDP-diacylglycerol synthetase (ante-iso-C17:0) (DASYNai170)
   H+ + CTP + 1,2-diante-isoheptadecanoyl-sn-glycerol 3-phosphate → Diphosphate + CDP-1,2-diante-isoheptadecanoylglycerol  (cytoplasm)
   Genes: SCO5628

176. cardiolipin synthase II (ante-iso-C17:0) (CLPNSIIai170)
   Phosphatidylglycerol (diante-isoheptadecanoyl, ante-iso-C17:0) + CDP-1,2-diante-isoheptadecanoylglycerol → H+ + CMP + cardiolipin (ante-isotetraheptadecanoyl, ante-iso-C17:0)  (cytoplasm)
   Genes: SCO1389

177. Phosphatidylglycerol synthase (ante-iso-C17:0) (PGSAai170)
   Glycerol 3-phosphate + CDP-1,2-diante-isoheptadecanoylglycerol → H+ + CMP + Phosphatidylglycerophosphate (diante-isoheptadecanoyl, ante-iso-C17:0)  (cytoplasm)
   Genes: SCO5753

178. Phosphatidylinositol synthase (ante-iso-C17:0) (PINOSai170)
   myo-Inositol + CDP-1,2-diante-isoheptadecanoylglycerol → H+ + CMP + phosphatidylinositol (diante-isoheptadecanoyl, ante-iso-C17:0)  (cytoplasm)
   Genes: SCO1527

179. Phosphatidylserine syntase (ante-iso-C17:0) (PSSAai170)
   L-Serine + CDP-1,2-diante-isoheptadecanoylglycerol → H+ + CMP + phosphatidylserine (diante-isoheptadecanoyl, ante-iso-C17:0)  (cytoplasm)
   Genes: SCO6467

180. Phosphatidylserine decarboxylase (ante-iso-C17:0) (PSDai170)
   H+ + phosphatidylserine (diante-isoheptadecanoyl, ante-iso-C17:0) → CO2 + phosphatidylethanolamine (diante-isoheptadecanoyl, ante-iso-C17:0)  (cytoplasm)
   Genes: SCO6468

181. Phosphatidate phosphatase (ante-iso-C17:0) (PAPAai170)
   H2O + 1,2-diante-isoheptadecanoyl-sn-glycerol 3-phosphate → Phosphate + 1,2-Diacyl-sn-glycerol (diante-isoheptadecanoyl, ante-iso-C17:0)  (cytoplasm)

182. Triacylglycerol synthase (ante-iso-C17:0) (TAGSai170)
   Ante-isoheptadecanoyl-ACP (ante-iso-C17:0ACP) + 1,2-Diacyl-sn-glycerol (diante-isoheptadecanoyl, ante-iso-C17:0) → acyl carrier protein + Triacylglycerol (triante-isoheptadecanoyl, ante-iso-C17:0)  (cytoplasm)

183. acylphosphatase (ante-iso-C17:0) (APHai170)
   H2O + Ante-isoheptadecanoyl-phosphate (ante-iso-C17:0) → 2 H+ + Phosphate + Ante-isoheptadecanoate (ante-iso-C17:0)  (cytoplasm)
   Genes: SCO5576

184. enoyl-[acyl-carrier-protein] reductase (NADPH) (ante-iso-C17:0) (EARai170y)
   Nicotinamide adenine dinucleotide phosphate - reduced + H+ + trans-ante-isoheptadec-2-enoyl-[acyl-carrier protein] → Nicotinamide adenine dinucleotide phosphate + Ante-isoheptadecanoyl-ACP (ante-iso-C17:0ACP)  (cytoplasm)
   Genes: SCO1814

185. acyl-(acyl carrier protein):phosphate acyltransferase (ante-iso-C15:0) (ACPPATai150)
   H+ + Phosphate + Ante-isopentadecanoyl-ACP (ante-iso-C15:0ACP) → acyl carrier protein + Ante-isopentadecanoyl-phosphate (ante-iso-C15:0)  (cytoplasm)

186. acyl-phosphate:glycerol-3-phosphate acyltransferase (ante-iso-C15:0) (APG3PATai150)
   Glycerol 3-phosphate + Ante-isopentadecanoyl-phosphate (ante-iso-C15:0) → H+ + Phosphate + 1-ante-isopentadecanoyl-sn-glycerol 3-phosphate  (cytoplasm)

187. 1-pentadecanoyl-sn-glycerol 3-phosphate O-acyltransferase (ante-iso-C15:0) (AGPATai150)
   Ante-isopentadecanoyl-ACP (ante-iso-C15:0ACP) + 1-ante-isopentadecanoyl-sn-glycerol 3-phosphate → acyl carrier protein + 1,2-diante-isopentadecanoyl-sn-glycerol 3-phosphate  (cytoplasm)
   Genes: SCO0920 or SCO1085 or SCO1228 or SCO1566 or SCO1759 or SCO2122

188. CDP-diacylglycerol synthetase (ante-iso-C15:0) (DASYNai150)
   H+ + CTP + 1,2-diante-isopentadecanoyl-sn-glycerol 3-phosphate → Diphosphate + CDP-1,2-diante-isopentadecanoylglycerol  (cytoplasm)
   Genes: SCO5628

189. cardiolipin synthase II (ante-iso-C15:0) (CLPNSIIai150)
   Phosphatidylglycerol (diante-isopentadecanoyl, ante-iso-C15:0) + CDP-1,2-diante-isopentadecanoylglycerol → H+ + CMP + cardiolipin (ante-isotetrapentadecanoyl, ante-iso-C15:0)  (cytoplasm)
   Genes: SCO1389

190. Phosphatidylglycerol synthase (ante-iso-C15:0) (PGSAai150)
   Glycerol 3-phosphate + CDP-1,2-diante-isopentadecanoylglycerol → H+ + CMP + Phosphatidylglycerophosphate (diante-isopentadecanoyl, ante-iso-C15:0)  (cytoplasm)
   Genes: SCO5753

191. Phosphatidylinositol synthase (ante-iso-C15:0) (PINOSai150)
   myo-Inositol + CDP-1,2-diante-isopentadecanoylglycerol → H+ + CMP + phosphatidylinositol (diante-isopentadecanoyl, ante-iso-C15:0)  (cytoplasm)
   Genes: SCO1527

192. Phosphatidylserine syntase (ante-iso-C15:0) (PSSAai150)
   L-Serine + CDP-1,2-diante-isopentadecanoylglycerol → H+ + CMP + phosphatidylserine (diante-isopentadecanoyl, ante-iso-C15:0)  (cytoplasm)
   Genes: SCO6467

193. Phosphatidylserine decarboxylase (ante-iso-C15:0) (PSDai150)
   H+ + phosphatidylserine (diante-isopentadecanoyl, ante-iso-C15:0) → CO2 + phosphatidylethanolamine (diante-isopentadecanoyl, ante-iso-C15:0)  (cytoplasm)
   Genes: SCO6468

194. Phosphatidate phosphatase (ante-iso-C15:0) (PAPAai150)
   H2O + 1,2-diante-isopentadecanoyl-sn-glycerol 3-phosphate → Phosphate + 1,2-Diacyl-sn-glycerol (diante-isopentadecanoyl, ante-iso-C15:0)  (cytoplasm)

195. Triacylglycerol synthase (ante-iso-C15:0) (TAGSai150)
   Ante-isopentadecanoyl-ACP (ante-iso-C15:0ACP) + 1,2-Diacyl-sn-glycerol (diante-isopentadecanoyl, ante-iso-C15:0) → acyl carrier protein + Triacylglycerol (triante-isopentadecanoyl, ante-iso-C15:0)  (cytoplasm)

196. acylphosphatase (ante-iso-C15:0) (APHai150)
   H2O + Ante-isopentadecanoyl-phosphate (ante-iso-C15:0) → 2 H+ + Phosphate + Ante-isopentadecanoate (ante-iso-C15:0)  (cytoplasm)
   Genes: SCO5576

197. enoyl-[acyl-carrier-protein] reductase (NADPH) (ante-iso-C15:0) (EARai150y)
   Nicotinamide adenine dinucleotide phosphate - reduced + H+ + trans-ante-isopentadec-2-enoyl-[acyl-carrier protein] → Nicotinamide adenine dinucleotide phosphate + Ante-isopentadecanoyl-ACP (ante-iso-C15:0ACP)  (cytoplasm)
   Genes: SCO1814

198. enoyl-[acyl-carrier-protein] reductase (NADPH) (ante-iso-C13:0) (EARai130y)
   Nicotinamide adenine dinucleotide phosphate - reduced + H+ + trans-ante-isotridec-2-enoyl-[acyl-carrier protein] → Nicotinamide adenine dinucleotide phosphate + Ante-isotridecanoyl-ACP (ante-iso-C13:0ACP)  (cytoplasm)
   Genes: SCO1814

199. enoyl-[acyl-carrier-protein] reductase (NADPH) (ante-iso-C11:0) (EARai110y)
   Nicotinamide adenine dinucleotide phosphate - reduced + H+ + trans-ante-isoundec-2-enoyl-[acyl-carrier protein] → Nicotinamide adenine dinucleotide phosphate + Ante-isoundecanoyl-ACP (ante-iso-C11:0ACP)  (cytoplasm)
   Genes: SCO1814

200. enoyl-[acyl-carrier-protein] reductase (NADPH) (ante-iso-C9:0) (EARai90y)
   Nicotinamide adenine dinucleotide phosphate - reduced + H+ + trans-ante-isonon-2-enoyl-[acyl-carrier protein] → Nicotinamide adenine dinucleotide phosphate + Ante-isononanoyl-ACP (ante-iso-C9:0ACP)  (cytoplasm)
   Genes: SCO1814

201. enoyl-[acyl-carrier-protein] reductase (NADPH) (ante-iso-C7:0) (EARai70y)
   Nicotinamide adenine dinucleotide phosphate - reduced + H+ + trans-ante-isohep-2-enoyl-[acyl-carrier protein] → Nicotinamide adenine dinucleotide phosphate + Ante-isoheptanoyl-ACP (ante-iso-C7:0ACP)  (cytoplasm)
   Genes: SCO1814

202. germicidine synthase (germicidin B) (GERMB)
   H+ + 3-Oxoante-isoheptanoyl-[acyl-carrier protein] + (S)-Methylmalonyl-CoA → Coenzyme A + CO2 + acyl carrier protein + germicidin B  (cytoplasm)
   Genes: SCO7221

203. germicidine synthase (germicidin C) (GERMC)
   H+ + 3-Oxoante-isoheptanoyl-[acyl-carrier protein] + (2S)-ethylmalonyl-CoA → Coenzyme A + CO2 + acyl carrier protein + germicidin C  (cytoplasm)
   Genes: SCO7221

204. 3-oxoacyl-[acyl-carrier-protein] synthase (iso-C6:0) (3OASi60)
   H+ + Malonyl-[acyl-carrier protein] + Isobutyryl-ACP (iso-C4:0ACP) → CO2 + 3-Oxoisohexanoyl-[acyl-carrier protein] + acyl carrier protein  (cytoplasm)
   Genes: SCO0548 or SCO2390 or SCO1266

205. 3-oxoacyl-[acyl-carrier-protein] reductase (iso-C6:0) (3OARi60)
   Nicotinamide adenine dinucleotide phosphate - reduced + H+ + 3-Oxoisohexanoyl-[acyl-carrier protein] ⇌ Nicotinamide adenine dinucleotide phosphate + (R)-3-Hydroxyisohexanoyl-[acyl-carrier protein]  (cytoplasm)
   Genes: SCO1815 or SCO1345 or SCO1346 or SCO4501 or SCO1831 or SCO4681 or SCO0330

206. 3-hydroxyacyl-[acyl-carrier-protein] dehydratase (iso-C6:0) (3HADi60)
   (R)-3-Hydroxyisohexanoyl-[acyl-carrier protein] → H2O + trans-isohex-2-enoyl-[acyl-carrier protein]  (cytoplasm)

207. enoyl-[acyl-carrier-protein] reductase (NADH) (iso-C6:0) (EARi60x)
   H+ + Nicotinamide adenine dinucleotide - reduced + trans-isohex-2-enoyl-[acyl-carrier protein] → Nicotinamide adenine dinucleotide + Isohexanoyl-ACP (iso-C6:0ACP)  (cytoplasm)
   Genes: SCO1814

208. 3-oxoacyl-[acyl-carrier-protein] synthase (iso-C8:0) (3OASi80)
   H+ + Malonyl-[acyl-carrier protein] + Isohexanoyl-ACP (iso-C6:0ACP) → CO2 + 3-Oxoisooctanoyl-[acyl-carrier protein] + acyl carrier protein  (cytoplasm)
   Genes: SCO0548 or SCO2390 or SCO1266

209. 3-oxoacyl-[acyl-carrier-protein] reductase (iso-C8:0) (3OARi80)
   Nicotinamide adenine dinucleotide phosphate - reduced + H+ + 3-Oxoisooctanoyl-[acyl-carrier protein] ⇌ Nicotinamide adenine dinucleotide phosphate + (R)-3-Hydroxyisooctanoyl-[acyl-carrier protein]  (cytoplasm)
   Genes: SCO1815 or SCO1345 or SCO1346 or SCO4501 or SCO1831 or SCO4681 or SCO0330

210. 3-hydroxyacyl-[acyl-carrier-protein] dehydratase (iso-C8:0) (3HADi80)
   (R)-3-Hydroxyisooctanoyl-[acyl-carrier protein] → H2O + trans-isooct-2-enoyl-[acyl-carrier protein]  (cytoplasm)

211. enoyl-[acyl-carrier-protein] reductase (NADH) (iso-C8:0) (EARi80x)
   H+ + Nicotinamide adenine dinucleotide - reduced + trans-isooct-2-enoyl-[acyl-carrier protein] → Nicotinamide adenine dinucleotide + Isooctanoyl-ACP (iso-C8:0ACP)  (cytoplasm)
   Genes: SCO1814

212. 3-oxoacyl-[acyl-carrier-protein] synthase (iso-C10:0) (3OASi100)
   H+ + Malonyl-[acyl-carrier protein] + Isooctanoyl-ACP (iso-C8:0ACP) → CO2 + 3-Oxoisodecanoyl-[acyl-carrier protein] + acyl carrier protein  (cytoplasm)
   Genes: SCO0548 or SCO2390 or SCO1266

213. 3-oxoacyl-[acyl-carrier-protein] reductase (iso-C10:0) (3OARi100)
   Nicotinamide adenine dinucleotide phosphate - reduced + H+ + 3-Oxoisodecanoyl-[acyl-carrier protein] ⇌ Nicotinamide adenine dinucleotide phosphate + (R)-3-Hydroxyisodecanoyl-[acyl-carrier protein]  (cytoplasm)
   Genes: SCO1815 or SCO1345 or SCO1346 or SCO4501 or SCO1831 or SCO4681 or SCO0330

214. 3-hydroxyacyl-[acyl-carrier-protein] dehydratase (iso-C10:0) (3HADi100)
   (R)-3-Hydroxyisodecanoyl-[acyl-carrier protein] → H2O + trans-isodec-2-enoyl-[acyl-carrier protein]  (cytoplasm)

215. enoyl-[acyl-carrier-protein] reductase (NADH) (iso-C10:0) (EARi100x)
   H+ + Nicotinamide adenine dinucleotide - reduced + trans-isodec-2-enoyl-[acyl-carrier protein] → Nicotinamide adenine dinucleotide + Isodecanoyl-ACP (iso-C10:0ACP)  (cytoplasm)
   Genes: SCO1814

216. 3-oxoacyl-[acyl-carrier-protein] synthase (iso-C12:0) (3OASi120)
   H+ + Malonyl-[acyl-carrier protein] + Isodecanoyl-ACP (iso-C10:0ACP) → CO2 + 3-Oxoisododecanoyl-[acyl-carrier protein] + acyl carrier protein  (cytoplasm)
   Genes: SCO0548 or SCO2390 or SCO1266

217. 3-oxoacyl-[acyl-carrier-protein] reductase (iso-C12:0) (3OARi120)
   Nicotinamide adenine dinucleotide phosphate - reduced + H+ + 3-Oxoisododecanoyl-[acyl-carrier protein] ⇌ Nicotinamide adenine dinucleotide phosphate + (R)-3-Hydroxyisododecanoyl-[acyl-carrier protein]  (cytoplasm)
   Genes: SCO1815 or SCO1345 or SCO1346 or SCO4501 or SCO1831 or SCO4681 or SCO0330

218. 3-hydroxyacyl-[acyl-carrier-protein] dehydratase (iso-C12:0) (3HADi120)
   (R)-3-Hydroxyisododecanoyl-[acyl-carrier protein] → H2O + trans-isododec-2-enoyl-[acyl-carrier protein]  (cytoplasm)

219. enoyl-[acyl-carrier-protein] reductase (NADH) (iso-C12:0) (EARi120x)
   H+ + Nicotinamide adenine dinucleotide - reduced + trans-isododec-2-enoyl-[acyl-carrier protein] → Nicotinamide adenine dinucleotide + Isododecanoyl-ACP (iso-C12:0ACP)  (cytoplasm)
   Genes: SCO1814

220. 3-oxoacyl-[acyl-carrier-protein] synthase (iso-C14:0) (3OASi140)
   H+ + Malonyl-[acyl-carrier protein] + Isododecanoyl-ACP (iso-C12:0ACP) → CO2 + 3-Oxoisotetradecanoyl-[acyl-carrier protein] + acyl carrier protein  (cytoplasm)
   Genes: SCO0548 or SCO2390 or SCO1266

221. 3-oxoacyl-[acyl-carrier-protein] reductase (iso-C14:0) (3OARi140)
   Nicotinamide adenine dinucleotide phosphate - reduced + H+ + 3-Oxoisotetradecanoyl-[acyl-carrier protein] ⇌ Nicotinamide adenine dinucleotide phosphate + (R)-3-Hydroxyisotetradecanoyl-[acyl-carrier protein]  (cytoplasm)
   Genes: SCO1815 or SCO1345 or SCO1346 or SCO4501 or SCO1831 or SCO4681 or SCO0330

222. 3-hydroxyacyl-[acyl-carrier-protein] dehydratase (iso-C14:0) (3HADi140)
   (R)-3-Hydroxyisotetradecanoyl-[acyl-carrier protein] → H2O + trans-isoetradec-2-enoyl-[acyl-carrier protein]  (cytoplasm)

223. enoyl-[acyl-carrier-protein] reductase (NADH) (iso-C14:0) (EARi140x)
   H+ + Nicotinamide adenine dinucleotide - reduced + trans-isoetradec-2-enoyl-[acyl-carrier protein] → Nicotinamide adenine dinucleotide + Isomyristoyl-ACP (iso-C14:0ACP)  (cytoplasm)
   Genes: SCO1814

224. 3-oxoacyl-[acyl-carrier-protein] synthase (iso-C16:0) (3OASi160)
   H+ + Malonyl-[acyl-carrier protein] + Isomyristoyl-ACP (iso-C14:0ACP) → CO2 + 3-Oxoisohexadecanoyl-[acyl-carrier protein] + acyl carrier protein  (cytoplasm)
   Genes: SCO0548 or SCO2390 or SCO1266

225. 3-oxoacyl-[acyl-carrier-protein] reductase (iso-C16:0) (3OARi160)
   Nicotinamide adenine dinucleotide phosphate - reduced + H+ + 3-Oxoisohexadecanoyl-[acyl-carrier protein] ⇌ Nicotinamide adenine dinucleotide phosphate + R-3-hydroxyisopalmitoyl-[acyl-carrier protein]  (cytoplasm)
   Genes: SCO1815 or SCO1345 or SCO1346 or SCO4501 or SCO1831 or SCO4681 or SCO0330

226. 3-hydroxyacyl-[acyl-carrier-protein] dehydratase (iso-C16:0) (3HADi160)
   R-3-hydroxyisopalmitoyl-[acyl-carrier protein] → H2O + trans-isohexadec-2-enoyl-[acyl-carrier protein]  (cytoplasm)

227. enoyl-[acyl-carrier-protein] reductase (NADH) (iso-C16:0) (EARi160x)
   H+ + Nicotinamide adenine dinucleotide - reduced + trans-isohexadec-2-enoyl-[acyl-carrier protein] → Nicotinamide adenine dinucleotide + Isopalmitoyl-ACP (iso-C16:0ACP)  (cytoplasm)
   Genes: SCO1814

228. 3-oxoacyl-[acyl-carrier-protein] synthase (iso-C18:0) (3OASi180)
   H+ + Malonyl-[acyl-carrier protein] + Isopalmitoyl-ACP (iso-C16:0ACP) → CO2 + 3-Oxoisooctadecanoyl-[acyl-carrier protein] + acyl carrier protein  (cytoplasm)
   Genes: SCO0548 or SCO2390 or SCO1266

229. 3-oxoacyl-[acyl-carrier-protein] reductase (iso-C18:0) (3OARi180)
   Nicotinamide adenine dinucleotide phosphate - reduced + H+ + 3-Oxoisooctadecanoyl-[acyl-carrier protein] ⇌ Nicotinamide adenine dinucleotide phosphate + (R)-3-Hydroxyisooctadecanoyl-[acyl-carrier protein]  (cytoplasm)
   Genes: SCO1815 or SCO1345 or SCO1346 or SCO4501 or SCO1831 or SCO4681 or SCO0330

230. 3-hydroxyacyl-[acyl-carrier-protein] dehydratase (iso-C18:0) (3HADi180)
   (R)-3-Hydroxyisooctadecanoyl-[acyl-carrier protein] → H2O + trans-isooctadec-2-enoyl-[acyl-carrier protein]  (cytoplasm)

231. enoyl-[acyl-carrier-protein] reductase (NADH) (iso-C18:0) (EARi180x)
   H+ + Nicotinamide adenine dinucleotide - reduced + trans-isooctadec-2-enoyl-[acyl-carrier protein] → Nicotinamide adenine dinucleotide + Isooctadecanoyl-ACP (iso-C18:0ACP)  (cytoplasm)
   Genes: SCO1814

232. acyl-(acyl carrier protein):phosphate acyltransferase (iso-C18:0) (ACPPATi180)
   H+ + Phosphate + Isooctadecanoyl-ACP (iso-C18:0ACP) → acyl carrier protein + Isooctadecanoyl-phosphate (n-C18:0)  (cytoplasm)

233. acyl-phosphate:glycerol-3-phosphate acyltransferase (iso-C18:0) (APG3PATi180)
   Glycerol 3-phosphate + Isooctadecanoyl-phosphate (n-C18:0) → H+ + Phosphate + 1-isooctadecanoyl-sn-glycerol 3-phosphate  (cytoplasm)

234. 1-octadecanoyl-sn-glycerol 3-phosphate O-acyltransferase (iso-C18:0) (AGPATi180)
   Isooctadecanoyl-ACP (iso-C18:0ACP) + 1-isooctadecanoyl-sn-glycerol 3-phosphate → acyl carrier protein + 1,2-diisooctadecanoyl-sn-glycerol 3-phosphate  (cytoplasm)
   Genes: SCO0920 or SCO1085 or SCO1228 or SCO1566 or SCO1759 or SCO2122

235. CDP-diacylglycerol synthetase (iso-C18:0) (DASYNi180)
   H+ + CTP + 1,2-diisooctadecanoyl-sn-glycerol 3-phosphate → Diphosphate + CDP-1,2-diisooctadecanoylglycerol  (cytoplasm)
   Genes: SCO5628

236. cardiolipin synthase II (iso-C18:0) (CLPNSIIi180)
   Phosphatidylglycerol (diisooctadecanoyl, iso-C18:0) + CDP-1,2-diisooctadecanoylglycerol → H+ + CMP + cardiolipin (isotetraoctadecanoyl, iso-C18:0)  (cytoplasm)
   Genes: SCO1389

237. Phosphatidylglycerol synthase (iso-C18:0) (PGSAi180)
   Glycerol 3-phosphate + CDP-1,2-diisooctadecanoylglycerol → H+ + CMP + Phosphatidylglycerophosphate (diisooctadecanoyl, iso-C18:0)  (cytoplasm)
   Genes: SCO5753

238. Phosphatidylinositol synthase (iso-C18:0) (PINOSi180)
   myo-Inositol + CDP-1,2-diisooctadecanoylglycerol → H+ + CMP + phosphatidylinositol (diisooctadecanoyl, iso-C18:0)  (cytoplasm)
   Genes: SCO1527

239. Phosphatidylserine syntase (iso-C18:0) (PSSAi180)
   L-Serine + CDP-1,2-diisooctadecanoylglycerol → H+ + CMP + phosphatidylserine (diisooctadecanoyl, iso-C18:0)  (cytoplasm)
   Genes: SCO6467

240. Phosphatidylserine decarboxylase (iso-C18:0) (PSDi180)
   H+ + phosphatidylserine (diisooctadecanoyl, iso-C18:0) → CO2 + phosphatidylethanolamine (diisooctadecanoyl, iso-C18:0)  (cytoplasm)
   Genes: SCO6468

241. Phosphatidate phosphatase (iso-C18:0) (PAPAi180)
   H2O + 1,2-diisooctadecanoyl-sn-glycerol 3-phosphate → Phosphate + 1,2-Diacyl-sn-glycerol (diisooctadecanoyl, iso-C18:0)  (cytoplasm)

242. Triacylglycerol synthase (iso-C18:0) (TAGSi180)
   Isooctadecanoyl-ACP (iso-C18:0ACP) + 1,2-Diacyl-sn-glycerol (diisooctadecanoyl, iso-C18:0) → acyl carrier protein + Triacylglycerol (triisooctadecanoyl, iso-C18:0)  (cytoplasm)

243. acylphosphatase (iso-C18:0) (APHi180)
   H2O + Isooctadecanoyl-phosphate (n-C18:0) → 2 H+ + Phosphate + Isooctadecanoate (n-C18:0)  (cytoplasm)
   Genes: SCO5576

244. enoyl-[acyl-carrier-protein] reductase (NADPH) (iso-C18:0) (EARi180y)
   Nicotinamide adenine dinucleotide phosphate - reduced + H+ + trans-isooctadec-2-enoyl-[acyl-carrier protein] → Nicotinamide adenine dinucleotide phosphate + Isooctadecanoyl-ACP (iso-C18:0ACP)  (cytoplasm)
   Genes: SCO1814

245. acyl-(acyl carrier protein):phosphate acyltransferase (iso-C16:0) (ACPPATi160)
   H+ + Phosphate + Isopalmitoyl-ACP (iso-C16:0ACP) → acyl carrier protein + Isohexadecanoyl-phosphate (n-C16:0)  (cytoplasm)

246. acyl-phosphate:glycerol-3-phosphate acyltransferase (iso-C16:0) (APG3PATi160)
   Glycerol 3-phosphate + Isohexadecanoyl-phosphate (n-C16:0) → H+ + Phosphate + 1-isohexadecanoyl-sn-glycerol 3-phosphate  (cytoplasm)

247. 1-hexadecanoyl-sn-glycerol 3-phosphate O-acyltransferase (iso-C16:0) (AGPATi160)
   Isopalmitoyl-ACP (iso-C16:0ACP) + 1-isohexadecanoyl-sn-glycerol 3-phosphate → acyl carrier protein + 1,2-diisohexadecanoyl-sn-glycerol 3-phosphate  (cytoplasm)
   Genes: SCO0920 or SCO1085 or SCO1228 or SCO1566 or SCO1759 or SCO2122

248. CDP-diacylglycerol synthetase (iso-C16:0) (DASYNi160)
   H+ + CTP + 1,2-diisohexadecanoyl-sn-glycerol 3-phosphate → Diphosphate + CDP-1,2-diisohexadecanoylglycerol  (cytoplasm)
   Genes: SCO5628

249. cardiolipin synthase II (iso-C16:0) (CLPNSIIi160)
   Phosphatidylglycerol (diisohexadecanoyl, iso-C16:0) + CDP-1,2-diisohexadecanoylglycerol → H+ + CMP + cardiolipin (isotetrahexadecanoyl, iso-C16:0)  (cytoplasm)
   Genes: SCO1389

250. Phosphatidylglycerol synthase (iso-C16:0) (PGSAi160)
   Glycerol 3-phosphate + CDP-1,2-diisohexadecanoylglycerol → H+ + CMP + Phosphatidylglycerophosphate (diisohexadecanoyl, iso-C16:0)  (cytoplasm)
   Genes: SCO5753

251. Phosphatidylinositol synthase (iso-C16:0) (PINOSi160)
   myo-Inositol + CDP-1,2-diisohexadecanoylglycerol → H+ + CMP + phosphatidylinositol (diisohexadecanoyl, iso-C16:0)  (cytoplasm)
   Genes: SCO1527

252. Phosphatidylserine syntase (iso-C16:0) (PSSAi160)
   L-Serine + CDP-1,2-diisohexadecanoylglycerol → H+ + CMP + phosphatidylserine (diisohexadecanoyl, iso-C16:0)  (cytoplasm)
   Genes: SCO6467

253. Phosphatidylserine decarboxylase (iso-C16:0) (PSDi160)
   H+ + phosphatidylserine (diisohexadecanoyl, iso-C16:0) → CO2 + phosphatidylethanolamine (diisohexadecanoyl, iso-C16:0)  (cytoplasm)
   Genes: SCO6468

254. Phosphatidate phosphatase (iso-C16:0) (PAPAi160)
   H2O + 1,2-diisohexadecanoyl-sn-glycerol 3-phosphate → Phosphate + 1,2-Diacyl-sn-glycerol (diisohexadecanoyl, iso-C16:0)  (cytoplasm)

255. Triacylglycerol synthase (iso-C16:0) (TAGSi160)
   Isopalmitoyl-ACP (iso-C16:0ACP) + 1,2-Diacyl-sn-glycerol (diisohexadecanoyl, iso-C16:0) → acyl carrier protein + Triacylglycerol (triisohexadecanoyl, iso-C16:0)  (cytoplasm)

256. acylphosphatase (iso-C16:0) (APHi160)
   H2O + Isohexadecanoyl-phosphate (n-C16:0) → 2 H+ + Phosphate + Isohexadecanoate (n-C16:0)  (cytoplasm)
   Genes: SCO5576

257. enoyl-[acyl-carrier-protein] reductase (NADPH) (iso-C16:0) (EARi160y)
   Nicotinamide adenine dinucleotide phosphate - reduced + H+ + trans-isohexadec-2-enoyl-[acyl-carrier protein] → Nicotinamide adenine dinucleotide phosphate + Isopalmitoyl-ACP (iso-C16:0ACP)  (cytoplasm)
   Genes: SCO1814

258. acyl-(acyl carrier protein):phosphate acyltransferase (iso-C14:0) (ACPPATi140)
   H+ + Phosphate + Isomyristoyl-ACP (iso-C14:0ACP) → acyl carrier protein + Isotetradecanoyl-phosphate (iso-C14:0)  (cytoplasm)

259. acyl-phosphate:glycerol-3-phosphate acyltransferase (iso-C14:0) (APG3PATi140)
   Glycerol 3-phosphate + Isotetradecanoyl-phosphate (iso-C14:0) → H+ + Phosphate + 1-isotetradecanoyl-sn-glycerol 3-phosphate  (cytoplasm)

260. 1-tetradecanoyl-sn-glycerol 3-phosphate O-acyltransferase (iso-C14:0) (AGPATi140)
   Isomyristoyl-ACP (iso-C14:0ACP) + 1-isotetradecanoyl-sn-glycerol 3-phosphate → acyl carrier protein + 1,2-diisotetradecanoyl-sn-glycerol 3-phosphate  (cytoplasm)
   Genes: SCO0920 or SCO1085 or SCO1228 or SCO1566 or SCO1759 or SCO2122

261. CDP-diacylglycerol synthetase (iso-C14:0) (DASYNi140)
   H+ + CTP + 1,2-diisotetradecanoyl-sn-glycerol 3-phosphate → Diphosphate + CDP-1,2-diisotetradecanoylglycerol  (cytoplasm)
   Genes: SCO5628

262. cardiolipin synthase II (iso-C14:0) (CLPNSIIi140)
   Phosphatidylglycerol (diisotetradecanoyl, iso-C14:0) + CDP-1,2-diisotetradecanoylglycerol → H+ + CMP + cardiolipin (isotetratetradecanoyl, iso-C14:0)  (cytoplasm)
   Genes: SCO1389

263. Phosphatidylglycerol synthase (iso-C14:0) (PGSAi140)
   Glycerol 3-phosphate + CDP-1,2-diisotetradecanoylglycerol → H+ + CMP + Phosphatidylglycerophosphate (diisotetradecanoyl, iso-C14:0)  (cytoplasm)
   Genes: SCO5753

264. Phosphatidylinositol synthase (iso-C14:0) (PINOSi140)
   myo-Inositol + CDP-1,2-diisotetradecanoylglycerol → H+ + CMP + phosphatidylinositol (diisotetradecanoyl, iso-C14:0)  (cytoplasm)
   Genes: SCO1527

265. Phosphatidylserine syntase (iso-C14:0) (PSSAi140)
   L-Serine + CDP-1,2-diisotetradecanoylglycerol → H+ + CMP + phosphatidylserine (diisotetradecanoyl, iso-C14:0)  (cytoplasm)
   Genes: SCO6467

266. Phosphatidylserine decarboxylase (iso-C14:0) (PSDi140)
   H+ + phosphatidylserine (diisotetradecanoyl, iso-C14:0) → CO2 + phosphatidylethanolamine (diisotetradecanoyl, iso-C14:0)  (cytoplasm)
   Genes: SCO6468

267. Phosphatidate phosphatase (iso-C14:0) (PAPAi140)
   H2O + 1,2-diisotetradecanoyl-sn-glycerol 3-phosphate → Phosphate + 1,2-Diacyl-sn-glycerol (diisotetradecanoyl, iso-C14:0)  (cytoplasm)

268. Triacylglycerol synthase (iso-C14:0) (TAGSi140)
   Isomyristoyl-ACP (iso-C14:0ACP) + 1,2-Diacyl-sn-glycerol (diisotetradecanoyl, iso-C14:0) → acyl carrier protein + Triacylglycerol (triisotetradecanoyl, iso-C14:0)  (cytoplasm)

269. acylphosphatase (iso-C14:0) (APHi140)
   H2O + Isotetradecanoyl-phosphate (iso-C14:0) → 2 H+ + Phosphate + Isotetradecanoate (iso-C14:0)  (cytoplasm)
   Genes: SCO5576

270. enoyl-[acyl-carrier-protein] reductase (NADPH) (iso-C14:0) (EARi140y)
   Nicotinamide adenine dinucleotide phosphate - reduced + H+ + trans-isoetradec-2-enoyl-[acyl-carrier protein] → Nicotinamide adenine dinucleotide phosphate + Isomyristoyl-ACP (iso-C14:0ACP)  (cytoplasm)
   Genes: SCO1814

271. enoyl-[acyl-carrier-protein] reductase (NADPH) (iso-C12:0) (EARi120y)
   Nicotinamide adenine dinucleotide phosphate - reduced + H+ + trans-isododec-2-enoyl-[acyl-carrier protein] → Nicotinamide adenine dinucleotide phosphate + Isododecanoyl-ACP (iso-C12:0ACP)  (cytoplasm)
   Genes: SCO1814

272. enoyl-[acyl-carrier-protein] reductase (NADPH) (iso-C10:0) (EARi100y)
   Nicotinamide adenine dinucleotide phosphate - reduced + H+ + trans-isodec-2-enoyl-[acyl-carrier protein] → Nicotinamide adenine dinucleotide phosphate + Isodecanoyl-ACP (iso-C10:0ACP)  (cytoplasm)
   Genes: SCO1814

273. enoyl-[acyl-carrier-protein] reductase (NADPH) (iso-C8:0) (EARi80y)
   Nicotinamide adenine dinucleotide phosphate - reduced + H+ + trans-isooct-2-enoyl-[acyl-carrier protein] → Nicotinamide adenine dinucleotide phosphate + Isooctanoyl-ACP (iso-C8:0ACP)  (cytoplasm)
   Genes: SCO1814

274. enoyl-[acyl-carrier-protein] reductase (NADPH) (iso-C6:0) (EARi60y)
   Nicotinamide adenine dinucleotide phosphate - reduced + H+ + trans-isohex-2-enoyl-[acyl-carrier protein] → Nicotinamide adenine dinucleotide phosphate + Isohexanoyl-ACP (iso-C6:0ACP)  (cytoplasm)
   Genes: SCO1814

275. germicidine synthase (germicidin A) (GERMA)
   H+ + 3-Oxoisohexanoyl-[acyl-carrier protein] + (2S)-ethylmalonyl-CoA → Coenzyme A + CO2 + acyl carrier protein + germicidin A  (cytoplasm)
   Genes: SCO7221

276. germicidine synthase (germicidin D) (GERMD)
   H+ + 3-Oxoisohexanoyl-[acyl-carrier protein] + (S)-Methylmalonyl-CoA → Coenzyme A + CO2 + acyl carrier protein + germicidin D  (cytoplasm)
   Genes: SCO7221

277. 3-oxoacyl-[acyl-carrier-protein] synthase (iso-C7:0) (3OASi70)
   H+ + Malonyl-[acyl-carrier protein] + Isovaleryl-ACP (iso-C5:0ACP) → CO2 + 3-Oxoisoheptanoyl-[acyl-carrier protein] + acyl carrier protein  (cytoplasm)
   Genes: SCO0548 or SCO2390 or SCO1266

278. 3-oxoacyl-[acyl-carrier-protein] reductase (iso-C7:0) (3OARi70)
   Nicotinamide adenine dinucleotide phosphate - reduced + H+ + 3-Oxoisoheptanoyl-[acyl-carrier protein] ⇌ Nicotinamide adenine dinucleotide phosphate + (R)-3-Hydroxyisoheptanoyl-[acyl-carrier protein]  (cytoplasm)
   Genes: SCO1815 or SCO1345 or SCO1346 or SCO4501 or SCO1831 or SCO4681 or SCO0330

279. 3-hydroxyacyl-[acyl-carrier-protein] dehydratase (iso-C7:0) (3HADi70)
   (R)-3-Hydroxyisoheptanoyl-[acyl-carrier protein] → H2O + trans-isohep-2-enoyl-[acyl-carrier protein]  (cytoplasm)

280. enoyl-[acyl-carrier-protein] reductase (NADH) (iso-C7:0) (EARi70x)
   H+ + Nicotinamide adenine dinucleotide - reduced + trans-isohep-2-enoyl-[acyl-carrier protein] → Nicotinamide adenine dinucleotide + Isoheptanoyl-ACP (iso-C7:0ACP)  (cytoplasm)
   Genes: SCO1814

281. 3-oxoacyl-[acyl-carrier-protein] synthase (iso-C9:0) (3OASi90)
   H+ + Malonyl-[acyl-carrier protein] + Isoheptanoyl-ACP (iso-C7:0ACP) → CO2 + 3-Oxoisononanoyl-[acyl-carrier protein] + acyl carrier protein  (cytoplasm)
   Genes: SCO0548 or SCO2390 or SCO1266